One subsystem of C_reinhardtii_iCre1355_auto (ankueken/network_reduction_by_balanced_complexes), a genome-scale metabolic model of Chlamydomonas reinhardtii: 14 reactions and 12 genes.

reaction | equation | compartment | EC | gene rule | PMID
beta-carotene 15,15'-monooxygenase | beta-Carotene + O2 → 2 all-trans-Retinal | chloroplast | 1.13.11.63, 1.14.99.36 | Cre02.g073900.t1.1 | -
11-cis-retinol:NAD oxidoreductase | NAD+ + 11-cis-Retinol → H+ + NADH + 11-cis-Retinal | eyespot | 1.1.1.315 | - | -
rhodopsin retinyltransferase (spontaneous) | 2 H+ + 11-cis-Retinal → H2O + Rhodopsin | eyespot | - | Cre01.g002500.t1.2 or Cre14.g611300.t1.1 or (Cre02.g074150.t1.1 or Cre02.g074150.t2.1) or Cre02.g085257.t1.2 or Cre11.g467678.t1.1 | -
11-cis-retinol:NAD oxidoreductase | H+ + NADH + 11-cis-Retinal → NAD+ + 11-cis-Retinol | eyespot | 1.1.1.315 | - | -
11-cis-retinol: NADP oxidoreductase | NADP+ + 11-cis-Retinol → H+ + NADPH + 11-cis-Retinal | eyespot | 1.1.1.- | - | -
11-cis-retinol: NADP oxidoreductase | H+ + NADPH + 11-cis-Retinal → NADP+ + 11-cis-Retinol | eyespot | 1.1.1.- | - | -
retinol:NAD oxidoreductase | H+ + NADH + all-trans-Retinal → NAD+ + all-trans-Retinol | eyespot | 1.1.1.1, 1.1.1.105 | - | -
acetyl-CoA:retinol O-acyltransferase | Acetyl-CoA + all-trans-Retinol → CoA + all-trans-Retinyl acetate | eyespot | - | Cre01.g045903.t1.1 or Cre12.g557750.t1.1 or Cre03.g205050.t1.2 or Cre09.g386912.t1.1 or Cre06.g299050.t1.2 | -
all-trans-retinyl ester isomerohydrolase (acetate-utilizing) | H2O + all-trans-Retinyl acetate → Acetate + H+ + 11-cis-Retinol | eyespot | - | Cre02.g073900.t1.1 | -
palmitoyl-CoA:retinol O-acyltransferase (trans-retinol) | Palmitoyl-CoA (n-C16:0CoA) + all-trans-Retinol → CoA + all-trans-Retinyl palmitate | eyespot | 2.3.1.76 | Cre01.g045903.t1.1 or Cre12.g557750.t1.1 or Cre03.g205050.t1.2 or Cre09.g386912.t1.1 or Cre06.g299050.t1.2 | -
all-trans-retinyl ester isomerohydrolase (palmitate-utilizing) | H2O + all-trans-Retinyl palmitate → H+ + Hexadecanoate (n-C16:0) + 11-cis-Retinol | eyespot | - | Cre02.g073900.t1.1 | -
retinol:NAD oxidoreductase | NAD+ + all-trans-Retinol → H+ + NADH + all-trans-Retinal | eyespot | 1.1.1.1, 1.1.1.105 | - | -
retinol: NADP oxidoreductase | H+ + NADPH + all-trans-Retinal → NADP+ + all-trans-Retinol | eyespot | 1.1.1.-, 1.1.1.300 | - | -
retinol: NADP oxidoreductase | NADP+ + all-trans-Retinol → H+ + NADPH + all-trans-Retinal | eyespot | 1.1.1.-, 1.1.1.300 | - | -

Genes: Cre02.g073900.t1.1, Cre01.g045903.t1.1, Cre12.g557750.t1.1, Cre03.g205050.t1.2, Cre09.g386912.t1.1, Cre06.g299050.t1.2, Cre01.g002500.t1.2, Cre14.g611300.t1.1, Cre02.g074150.t1.1, Cre02.g074150.t2.1, Cre02.g085257.t1.2, Cre11.g467678.t1.1

Subsystem: Retinol metabolism